One subsystem of iCN718 strain model 470.2913, a genome-scale metabolic model of Acinetobacter baumannii strain 470.2913: 119 reactions.

Boundary reactions, extracellular space, both ways: CO2; Sodium; Nitrite; O2; H+; Maltose C12H22O11; D-Fructose; D-Glucose; D Gluconate C6H11O7; D-Mannitol; N-Acetyl-D-glucosamine; Sucrose C12H22O11; Trehalose; D-Glycerate 2-phosphate; 3-Phospho-D-glycerate; Acetate; 2-Oxoglutarate; Citrate; Formate; Fumarate; Succinate; Isocitrate; L-Malate; Glycolate C2H3O3; Nitrate; Phosphate; Sulfate; L-Alanine; L-Arginine; L-Asparagine; L-Aspartate; L-Cysteine; D-Alanine; D-Glutamate; L-Glutamine; L-Glutamate; Glycine; L-Histidine; L-Isoleucine; L-Leucine; L-Lysine; L-Methionine; L-Phenylalanine; L-Proline; L-Serine; L-Threonine; L-Tryptophan; L-Tyrosine; L-Valine; D-Serine; Ornithine; Putrescine; Spermidine; Urea CH4N2O; Choline C5H14NO; Adenosine; Cytidine; Deoxyadenosine; Deoxycytidine; Deoxyguanosine; Thymidine C10H14N2O5; Deoxyuridine; Guanosine; Uridine; Cytosine; Xanthine; Uracil; Taurine C2H7NO3S; Ethanolamine; Glycine betaine; Benzoate; Ammonium; Chloride; Magnesium; H2O; L-Arabinose; D-Glucarate; D-Galactose; D-Mannose; Galactitol; D-Sorbitol; Glycerol; L-Fucose; D-Gluconate; Glycerol 3-phosphate; D-Xylose; L-Lactate; D-Glucose 6-phosphate; D-Ribose; L-Rhamnose; Melibiose C12H22O11; D-Aspartate; D-Glucosamine; 1,3-Propanediol; 2-Oxobutanoate; L-tartrate; D-Glucose 1-phosphate; D-Fructose 6-phosphate; Beta Methylglucoside C7H14O6; Ribitol; Maltotriose C18H32O16; Myo-Inositol; Propionate (n-C3:0); D-Galactarate; Glyoxylate; Inosine; Gly glu L C7H11N2O5; Acetoacetate; N-Acetyl-D-mannosamine; D-Malate; 4 Hydroxyphenylacetic acid C8H8O3; 3 Hydroxyphenylacetic acid C8H8O3; Tyramine; D-Allose; L-Lyxose; Pyruvate; D-Galacturonate; Phenethylamine; Lactose C12H22O11.

Subsystem: Extracellular exchange